One subsystem of SRR9222076.asm1 (Gibbons-Lab/2021_microbiome_course_data), a genome-scale metabolic model of an organism or community that the file does not name: 5 reactions and 1 gene.
The model file names no subsystems; reactions are grouped by the subsystem or pathway that their identifiers have in BiGG, VMH, KEGG or MetaCyc, so a group may be only a fragment of its pathway.

1. Adenosylcobinamide-phosphate synthase, EC 6.3.1.10
   Adenosyl-cobyric acid + D-1-Aminopropan-2-ol O-phosphate + ATP → Adenosyl cobinamide phosphate + ADP + H+ + Phosphate  (cytosol)
   Rhea 21896, 21897; KEGG R06529; MetaNetX MNXR95439

2. Hydroxymethylpyrimidine kinase (CTP)
   4-Amino-5-hydroxymethyl-2-methylpyrimidine + CTP → 4-Amino-2-methyl-5-phosphomethylpyrimidine + CDP + H+  (cytosol)
   MetaNetX MNXR143165

3. Phosphopantothenate-cysteine ligase, EC 6.3.2.5
   D-4'-Phosphopantothenate + CTP + L-Cysteine → N-((R)-4-Phosphopantothenoyl)-L-cysteine + CDP + H+ + Phosphate  (cytosol)
   Genes: k141_59_16
   MetaNetX MNXR103118

4. 5-hydroxybenzimidazole synthase
   5-amino-1-(5-phospho-D-ribosyl)imidazole → 5-hydroxybenzimidazole + Formate + Ammonium + Phosphate  (cytosol)
   MetaNetX MNXR95077

5. 5-hydroxybenzimidazole methyltransferase
   5-hydroxybenzimidazole + 2 S-Adenosyl-L-methionine + NADPH → 2 S-Adenosyl-L-homocysteine + 5,6-Dimethylbenzimidazole + H2O + H+ + NADP+  (cytosol)
   MetaNetX MNXR95075

Subsystem: Vitamins and Cofactor Biosynthesis